One subsystem of BiGGr 562_13545, a genome-scale metabolic model of Escherichia coli (genome 562.13545): 19 reactions and 25 genes.
The model file names no subsystems; reactions are grouped by the subsystem or pathway that their identifiers have in BiGG, VMH, KEGG or MetaCyc, so a group may be only a fragment of its pathway.

1. succinyl-diaminopimelate desuccinylase, EC 3.5.1.18
   H2O + N-(3-carboxylatopropionyl)-LL-2,6-diaminopimelate(2-) → (2S,6S)-2,6-diaminopimelic acid dizwitterion + succinate(2-)  (cytosol)
   Genes: NDEOHFAL_02552

2. diaminopimelate epimerase, EC 5.1.1.7
   (2S,6S)-2,6-diaminopimelic acid dizwitterion ⇌ meso-2,6-diaminopimelic acid dizwitterion  (cytosol)
   Genes: NDEOHFAL_03944

3. diaminopimelate decarboxylase, EC 4.1.1.20
   meso-2,6-diaminopimelic acid dizwitterion + hydron → CO2 + L-lysinium(1+)  (cytosol)
   Genes: NDEOHFAL_02960

4. lysine 2,3-aminomutase, EC 5.4.3.2
   L-lysinium(1+) ⇌ (3S)-3,6-diammoniohexanoate  (cytosol)
   Genes: NDEOHFAL_04291

5. lysine decarboxylase, EC 4.1.1.18
   hydron + L-lysinium(1+) → cadaverine(2+) + CO2  (cytosol)
   Genes: NDEOHFAL_00183 or NDEOHFAL_04276

6. homoserine kinase, EC 2.7.1.39
   ATP(4-) + L-homoserine → ADP(3-) + hydron + O-phosphonato-L-homoserine(2-)  (cytosol)
   Genes: NDEOHFAL_00002

7. aspartate kinase, EC 2.7.2.4
   L-aspartate(1-) + ATP(4-) ⇌ 4-phosphonato-L-aspartic acid(2-) + ADP(3-)  (cytosol)
   Genes: NDEOHFAL_00001 or NDEOHFAL_04075 or NDEOHFAL_04158

8. aspartate-semialdehyde dehydrogenase, EC 1.2.1.11
   L-aspartic acid 4-semialdehyde + NADP(3-) + phosphate ⇌ 4-phosphonato-L-aspartic acid(2-) + hydron + NADPH(4-)  (cytosol)
   Genes: NDEOHFAL_03542

9. dihydrodipicolinate reductase (NADPH), EC 1.3.1.26
   (S)-2,3-dihydrodipicolinate(2-) + hydron + NADPH(4-) → NADP(3-) + (S)-2,3,4,5-tetrahydrodipicolinate(2-)  (cytosol)
   Genes: NDEOHFAL_00031

10. homoserine dehydrogenase (NADPH), EC 1.1.1.3
   L-homoserine + NADP(3-) ⇌ L-aspartic acid 4-semialdehyde + hydron + NADPH(4-)  (cytosol)
   Genes: NDEOHFAL_04075 or NDEOHFAL_00001

11. dihydrodipicolinate synthase
   L-aspartic acid 4-semialdehyde + pyruvate → (S)-2,3-dihydrodipicolinate(2-) + 2 H2O + hydron  (cytosol)
   Genes: NDEOHFAL_02560

12. L-allo-threonine dehydrogenase, EC 1.1.1.381
   L-allothreonine zwitterion + NADP(3-) ⇌ L-2-amino-3-oxobutanoic acid + hydron + NADPH(4-)  (cytosol)
   Genes: NDEOHFAL_01629

13. L-2-amino-3-oxobutanoate decarboxylation (spontaneous), EC 1.1.1.381
   L-2-amino-3-oxobutanoic acid + hydron → ammonioacetone + CO2  (cytosol)
   Genes: none (spontaneous)

14. aminopropanol dehydrogenase reversible, EC 1.1.1.75, 2.3.1.37
   ammonioacetone + hydron + NADH(2-) ⇌ (2R)-2-hydroxypropylammonium + NAD(1-)  (cytosol)
   Genes: NDEOHFAL_04080

15. tetrahydrodipicolinate succinylase, EC 2.3.1.117
   H2O + succinyl-CoA(5-) + (S)-2,3,4,5-tetrahydrodipicolinate(2-) → coenzyme A(4-) + L-2-succinylamino-6-oxoheptanedioate(3-)  (cytosol)
   Genes: NDEOHFAL_00162

16. succinyldiaminopimelate transaminase, EC 2.6.1.17
   2-oxoglutarate(2-) + N-(3-carboxylatopropionyl)-LL-2,6-diaminopimelate(2-) ⇌ L-glutamate(1-) + L-2-succinylamino-6-oxoheptanedioate(3-)  (cytosol)
   Genes: NDEOHFAL_03470 or NDEOHFAL_01416 or NDEOHFAL_01809 or NDEOHFAL_02757 or NDEOHFAL_00927

17. phospho-L-threonine phosphatase (periplasmic), EC 3.1.3
   H2O + O-phosphonato-L-threonine(2-) → phosphate + L-threonine zwitterion  (periplasm)
   Genes: NDEOHFAL_04196 or NDEOHFAL_00414

18. L-allo-Threonine Aldolase
   L-allothreonine zwitterion → acetaldehyde + glycine  (cytosol)
   Genes: NDEOHFAL_02637 or NDEOHFAL_00890

19. Threonine aldolase, EC 4.1.2.48, 4.1.2.5
   L-threonine zwitterion → acetaldehyde + glycine  (cytosol)
   Genes: NDEOHFAL_02637 or NDEOHFAL_00890

Genes: NDEOHFAL_04291, NDEOHFAL_02552, NDEOHFAL_03944, NDEOHFAL_00031, NDEOHFAL_00002, NDEOHFAL_03470, NDEOHFAL_01416, NDEOHFAL_01809, NDEOHFAL_02757, NDEOHFAL_00927, NDEOHFAL_02560, NDEOHFAL_00001, NDEOHFAL_04075, NDEOHFAL_04158, NDEOHFAL_03542, NDEOHFAL_02960, NDEOHFAL_04196, NDEOHFAL_00414, NDEOHFAL_00183, NDEOHFAL_04276, NDEOHFAL_00162, NDEOHFAL_02637, NDEOHFAL_00890, NDEOHFAL_01629, NDEOHFAL_04080

Subsystem: Threonine and Lysine Metabolism